One subsystem of AGORA2 Prevotella amnii DNF00058, a genome-scale metabolic model of Prevotella amnii DNF00058, version 2.01: 5 reactions and 7 genes.
Reactions are grouped by the subsystem they have in other AGORA2 strains.

- D-Glutamate <-> L-glutamate in the cytoplasm. glutamate racemase (EC 5.1.1.3), encoded by HMPREF9302_RS06675.
- ATP + L-glutamate + Ammonium -> ADP + L-glutamine + H+ + phosphate in the cytoplasm. Glutamine Synthetase (EC 6.3.1.2), encoded by HMPREF9302_RS00095 or HMPREF9302_RS07880.
- L-glutamine + H2O -> L-glutamate + Ammonium in the cytoplasm. glutaminase (EC 1.4.1.13, 1.4.7.1, 3.5.1.2, 3.5.1.38, 4.3.3.6, 6.3.4.2, 6.3.5.2, 6.3.5.4, 6.3.5.5), encoded by HMPREF9302_RS01030.
- L-glutamate + H2O + NADP+ <-> 2-Oxoglutarate + H+ + NADPH + Ammonium in the cytoplasm. glutamate dehydrogenase (NADP) (EC 1.4.1.4), encoded by HMPREF9302_RS01590.
- 2 L-glutamate + NADP+ <-> 2-Oxoglutarate + L-glutamine + H+ + NADPH in the cytoplasm. L-Glutamate:NADP+ oxidoreductase (transaminating) (EC 1.4.1.13), encoded by HMPREF9302_RS03290 and HMPREF9302_RS00085.

Subsystem: Glutamate metabolism